Lactobacillus coryniformis subsp. coryniformis CECT 5711 (Tjmoutinho/Lactobacillus): Lysine biosynthesis
Organism: Loigolactobacillus coryniformis subsp. coryniformis CECT 5711
7 reactions and 4 genes.
The model file names no subsystems; reactions are grouped by the subsystem or pathway that their identifiers have in BiGG, VMH, KEGG or MetaCyc, so a group may be only a fragment of its pathway.

1. N6-Acetyl-LL-2,6-diaminoheptanedioate amidohydrolase (rxn01972_c), EC 3.5.1.47
   H2O + N-acetyl-LL-2,6-diaminopimelate ⇌ Acetate + LL-2,6-Diaminopimelate  (cytosol)
   Genes: 1185325_._3_._peg_._1420

2. LL-2,6-Diaminoheptanedioate 2-epimerase (rxn01974_c), EC 5.1.1.7
   LL-2,6-Diaminopimelate ⇌ meso-2,6-Diaminopimelate  (cytosol)
   Genes: 1185325_._3_._peg_._576

3. meso-2,6-diaminoheptanedioate carboxy-lyase (L-lysine-forming) (rxn00313_c), EC 4.1.1.20
   H+ + meso-2,6-Diaminopimelate ⇌ CO2 + L-Lysine  (cytosol)
   Genes: 1185325_._3_._peg_._970

4. UDP-N-acetylmuramoyl-L-alanyl-D-glutamate:(L)-meso-2,6-diaminoheptanedioate gamma-ligase (ADP-forming) (rxn02011_c), EC 6.3.2.13
   ATP + meso-2,6-Diaminopimelate + UDP-N-acetylmuramoyl-L-alanyl-D-glutamate → ADP + Phosphate + H+ + UDP-N-acetylmuramoyl-L-alanyl-D-gamma-glutamyl-meso-2-6-diaminopimelate  (cytosol)

5. UDP-N-acetylmuramoyl-L-alanyl-D-glutamyl-meso-2,6-diaminoheptanedioate:D-alanyl-D-alanine ligase(ADP-forming) (rxn03164_c), EC 6.3.2.10, 6.3.2.15
   ATP + Ala-Ala + UDP-N-acetylmuramoyl-L-alanyl-D-gamma-glutamyl-meso-2-6-diaminopimelate → ADP + Phosphate + H+ + UDP-N-acetylmuramoyl-L-alanyl-D-glutamyl-6-carboxy-L-lysyl-D-alanyl- D-alanine  (cytosol)

6. rxn03012 (rxn03012_c), EC 3.5.99.-
   L-2-Amino-6-oxopimelate → H2O + H+ + tetrahydrodipicolinate  (cytosol)

7. Acetyl-CoA:L-2,3,4,5-tetrahydrodipicolinate N2-acetyltransferase (rxn03030_c), EC 2.3.1.89
   H2O + Acetyl-CoA + tetrahydrodipicolinate ⇌ CoA + L-2-Acetamido-6-oxopimelate  (cytosol)
   Genes: 1185325_._3_._peg_._1421

Genes: 1185325_._3_._peg_._1421, 1185325_._3_._peg_._576, 1185325_._3_._peg_._1420, 1185325_._3_._peg_._970